One subsystem of AGORA2 Escherichia coli F11, a genome-scale metabolic model of Escherichia coli F11, version 2.01: 5 reactions and 5 genes.

reaction | equation | compartment | EC | gene rule | PMID
NADH:hydroxylamine oxidoreductase | Water + Nicotinamide adenine dinucleotide + Ammonium <=> 2 proton + Hydroxylamine + Nicotinamide adenine dinucleotide - reduced | cytosol | - | WP_000458842.1 or ECF11_RS11395 | -
nitric oxide dioxygenase | Nicotinamide adenine dinucleotide - reduced + 2 Nitric oxide + 2 O2 => proton + Nicotinamide adenine dinucleotide + 2 Nitrate | cytosol | 1.14.12.17 | ECF11_RS14335 | -
nitrate reductase NADPH | proton + Nicotinamide adenine dinucleotide phosphate - reduced + Nitrate => Water + Nicotinamide adenine dinucleotide phosphate + Nitrite | cytosol | 1.7.1.3 | ECF11_RS23070 | -
nitric oxide dioxygenase | Nicotinamide adenine dinucleotide phosphate - reduced + 2 Nitric oxide + 2 O2 => proton + Nicotinamide adenine dinucleotide phosphate + 2 Nitrate | cytosol | 1.14.12.17 | ECF11_RS14335 | -
Ureidoglycolate hydrolase | Water + 2 proton + (-)-Ureidoglycolate => Carbon dioxide + glyoxylate + 2 Ammonium | cytosol | 3.5.3.19 | ECF11_RS12455 | -

Genes: WP_000458842.1, ECF11_RS11395, ECF11_RS14335, ECF11_RS23070, ECF11_RS12455

Subsystem: Nitrogen metabolism